A KEGG organism pathway
Organism: Thauera sp. JM12B12 (Prokaryotes > Bacteria > Betaproteobacteria > Thauera)
Projected from a reference pathway through KEGG orthologs, so not all of it need apply to this organism.
Only part of this genome's gene assignments is listed here.

Reactions:
- (R)-2-Methylmalate <=> 2-Methylmaleate. (R)-2-Methylmalate <=> 2-Methylmaleate + H2O (R03896, EC 4.2.1.35). Catalysed by 3-isopropylmalate/(R)-2-methylmalate dehydratase small subunit: leuD (AAG895_06595).
- 2-Methylmaleate <=> D-erythro-3-Methylmalate. 2-Methylmaleate + H2O <=> D-erythro-3-Methylmalate (R03898, EC 4.2.1.35). Catalysed by 3-isopropylmalate/(R)-2-methylmalate dehydratase small subunit: leuD.
- D-erythro-3-Methylmalate <=> 2-Oxobutanoate. 2-Oxobutanoate + CO2 + NADH + H+ <=> D-erythro-3-Methylmalate + NAD+ (R00994, EC 1.1.1.85). Catalysed by 3-isopropylmalate dehydrogenase: leuB (AAG895_06600).
- Pyruvate => (S)-2-Acetolactate. (S)-2-Acetolactate + CO2 <=> 2 Pyruvate (R00226, EC 2.2.1.6). Catalysed by acetolactate synthase I/III small subunit: ilvN (AAG895_06565), ilvN (AAG895_12725).
- Itaconate <=> Itaconyl-CoA. ATP + Itaconate + CoA <=> ADP + Orthophosphate + Itaconyl-CoA (R02404, EC 6.2.1.5). Catalysed by succinyl-CoA synthetase alpha subunit: sucD (AAG895_16100); succinyl-CoA synthetase beta subunit: sucC (AAG895_16105).

This pathway is C5-Branched dibasic acid metabolism - Thauera sp. JM12B12.
KEGG pathway thaj00660
Class: Metabolism > Carbohydrate metabolism
